One subsystem of GCF_900116735.1 (pascalaldo/bigg_models_data), a genome-scale metabolic model of an organism or community that the file does not name: 8 reactions and 3 genes.
The model file names no subsystems; reactions are grouped by the subsystem or pathway that their identifiers have in BiGG, VMH, KEGG or MetaCyc, so a group may be only a fragment of its pathway.

reaction | equation | compartment | EC | gene rule | PMID
L Alaninylglutamate  LalaLglu  transport via ABC system  periplasm | L-alanine-L-glutamate [periplasm] + ATP [cytosol] + H2O [cytosol] → L-alanine-L-glutamate [cytosol] + ADP [cytosol] + H+ [cytosol] + Phosphate [cytosol] | several | - | CLOINNGCF_900116735_02725 or (CLOINNGCF_900116735_02725 and CLOINNGCF_900116735_02730) | -
Beta alanyl L alanine transport via ABC system  periplasm | ATP [cytosol] + Beta alanylL alanine [periplasm] + H2O [cytosol] → ADP [cytosol] + Beta alanylL alanine [cytosol] + H+ [cytosol] + Phosphate [cytosol] | several | - | CLOINNGCF_900116735_02725 or (CLOINNGCF_900116735_02725 and CLOINNGCF_900116735_02730) | -
Beta alanyl beta alanine transport via ABC system  periplasm | ATP [cytosol] + Beta alanyl beta alanine [periplasm] + H2O [cytosol] → ADP [cytosol] + Beta alanyl beta alanine [cytosol] + H+ [cytosol] + Phosphate [cytosol] | several | - | CLOINNGCF_900116735_02725 or (CLOINNGCF_900116735_02725 and CLOINNGCF_900116735_02730) | -
Beta alanyl L glycine transport via ABC system  periplasm | ATP [cytosol] + Beta alanylL glycine [periplasm] + H2O [cytosol] → ADP [cytosol] + Beta alanylL glycine [cytosol] + H+ [cytosol] + Phosphate [cytosol] | several | - | CLOINNGCF_900116735_02725 or (CLOINNGCF_900116735_02725 and CLOINNGCF_900116735_02730) | -
Beta alanyl L leucine transport via ABC system  periplasm | ATP [cytosol] + Beta alanylL leucine [periplasm] + H2O [cytosol] → ADP [cytosol] + Beta alanylL leucine [cytosol] + H+ [cytosol] + Phosphate [cytosol] | several | - | CLOINNGCF_900116735_02725 or (CLOINNGCF_900116735_02725 and CLOINNGCF_900116735_02730) | -
Beta alanyl L alanine transport via ABC system  periplasm | ATP [cytosol] + Beta Alaninamide [periplasm] + H2O [cytosol] → ADP [cytosol] + Beta Alaninamide [cytosol] + H+ [cytosol] + Phosphate [cytosol] | several | - | CLOINNGCF_900116735_02725 or (CLOINNGCF_900116735_02725 and CLOINNGCF_900116735_02730) | -
Carnosine transport via ABC system  periplasm | ATP [cytosol] + L-Carnosine [periplasm] + H2O [cytosol] → ADP [cytosol] + L-Carnosine [cytosol] + H+ [cytosol] + Phosphate [cytosol] | several | - | CLOINNGCF_900116735_02725 or (CLOINNGCF_900116735_02725 and CLOINNGCF_900116735_02730) | -
Urea transport via ABC system (periplasm) | ATP [cytosol] + H2O [cytosol] + Urea [periplasm] → ADP [cytosol] + H+ [cytosol] + Phosphate [cytosol] + Urea [cytosol] | several | - | CLOINNGCF_900116735_20055 | -

Subsystem: Transport, ABC system